AGORA2 Escherichia coli O127 H6 str E2348 69: Glutathione metabolism
Organism: Escherichia coli O127 H6 str E2348 69
8 reactions and 13 genes.

1. (5-Glutamyl)-peptide:amino-acid 5-glutamyltransferase (5GLUP5T1), EC 2.3.2.2
   L-3-Cyanoalanine + L-glutamate + H+ ⇌ gamma-Glutamyl-beta-cyanoalanine + H2O  (cytosol)
   Genes: E2348C_RS19785

2. (5-Glutamyl)-peptide:amino-acid 5-glutamyltransferase (5GLUP5T2), EC 2.3.2.2
   L-3-Cyanoalanine + L-glutamate + 2 H+ → gamma-Glutamyl-3-aminopropiononitrile + CO2 + H2O  (cytosol)
   Genes: E2348C_RS19785

3. Alanyl Aminopeptidase (Cys-Gly) (AMPTASECG), EC 3.4.11.1, 3.4.11.2, 3.4.11.23, 3.4.13.-, 3.4.13.18
   L-cysteinylglycine + H2O → L-cysteine + Glycine  (cytosol)
   Genes: E2348C_RS00890 or E2348C_RS24675 or E2348C_RS13810 or E2348C_RS04915 or E2348C_RS01220 or E2348C_RS04175 or E2348C_RS15035 or (E2348C_RS04175 or E2348C_RS24960)

4. Gamma-Glutamylcysteine Synthetase (GLUCYS), EC 6.3.2.2
   ATP + L-cysteine + L-glutamate → ADP + gamma-L-Glutamyl-L-cysteine + H+ + phosphate  (cytosol)
   Genes: E2348C_RS15830

5. Glutathione Synthetase (GTHS), EC 6.3.2.3
   ATP + gamma-L-Glutamyl-L-cysteine + Glycine → ADP + Reduced glutathione + H+ + phosphate  (cytosol)
   Genes: E2348C_RS17155

6. Glutathione Peroxidase (GTHP), EC 1.11.1.9
   2 Reduced glutathione + Hydrogen peroxide → Oxidized glutathione + 2 H2O  (cytosol)
   Genes: E2348C_RS09600

7. glutathione disulfide reductase (GTHRD), EC 1.8.1.7
   2 Reduced glutathione + NADP+ ⇌ Oxidized glutathione + H+ + NADPH  (cytosol)
   Genes: E2348C_RS20050

8. Gamma-glutamyltransferase (GGTA), EC 2.3.2.2
   L-cysteinylglycine + L-glutamate → Reduced glutathione + H2O  (cytosol)
   Genes: E2348C_RS19785